One subsystem of iECUMN_1333 (pascalaldo/bigg_models_data), a genome-scale metabolic model of an organism or community that the file does not name: 224 reactions and 178 genes (part 2 of 2).
The model file names no subsystems; reactions are grouped by the subsystem or pathway that their identifiers have in BiGG, VMH, KEGG or MetaCyc, so a group may be only a fragment of its pathway.

109. coproporphyrinogen oxidase (O2 required), EC 1.3.3.3
   Coproporphyrinogen III + 2 H+ + O2 → 2 CO2 + 2 H2O + Protoporphyrinogen IX  (cytosol)
   Genes: ECUMN_2757

110. protoporphyrinogen oxidase (aerobic), EC 1.3.3.4
   1.5 O2 + Protoporphyrinogen IX → 3 H2O + Protoporphyrin  (cytosol)
   Genes: ECUMN_4374

111. protoporphyrinogen oxidase (anaerobic), EC 1.3.3.4
   3 Fumarate + Protoporphyrinogen IX → Protoporphyrin + 3 Succinate  (cytosol)
   Genes: ECUMN_4374

112. Oxygen Independent coproporphyrinogen-III oxidase, EC 1.3.98.3, 1.3.99.22
   2 S-Adenosyl-L-methionine + Coproporphyrinogen III → 2 CO2 + 2 5'-Deoxyadenosine + 2 L-Methionine + Protoporphyrinogen IX  (cytosol)
   Genes: ECUMN_4390

113. O-Phospho-4-hydroxy-L-threonine:2-oxoglutarate aminotransferase, EC 2.6.1.52
   L-Glutamate + 2-Oxo-3-hydroxy-4-phosphobutanoate ⇌ 2-Oxoglutarate + O-Phospho-4-hydroxy-L-threonine  (cytosol)
   Genes: ECUMN_1100

114. 2-succinyl-5-enolpyruvyl-6-hydroxy-3-cyclohexene-1-carboxylate synthase, EC 2.2.1.9
   2-Oxoglutarate + H+ + Isochorismate → 2-succinyl-5-enolpyruvyl-6-hydroxy-3-cyclohexene-1-carboxylate + CO2  (cytosol)
   Genes: ECUMN_2607

115. 2-succinyl-6-hydroxy-2,4-cyclohexadiene 1-carboxylate synthase, EC 4.2.99.20
   2-succinyl-5-enolpyruvyl-6-hydroxy-3-cyclohexene-1-carboxylate → 2-Succinyl-6-hydroxy-2,4-cyclohexadiene-1-carboxylate + Pyruvate  (cytosol)
   Genes: ECUMN_2606

116. O-succinylbenzoate-CoA synthase, EC 4.2.1.113
   2-Succinyl-6-hydroxy-2,4-cyclohexadiene-1-carboxylate → H2O + o-Succinylbenzoate  (cytosol)
   Genes: ECUMN_2604

117. o-succinylbenzoate-CoA ligase, EC 6.2.1.26
   ATP + Coenzyme A + o-Succinylbenzoate → AMP + Diphosphate + O-Succinylbenzoyl-CoA  (cytosol)
   Genes: ECUMN_2603

118. 1,4-dihydroxy-2-napthoyl-CoA synthase
   H+ + O-Succinylbenzoyl-CoA → 1,4-dihydroxy-2-napthoyl-CoA + H2O  (cytosol)
   Genes: ECUMN_2605

119. 1,4-dihydroxy-2-napthoyl-CoA thioesterase
   1,4-dihydroxy-2-napthoyl-CoA + H2O → Coenzyme A + 1,4-Dihydroxy-2-naphthoate + H+  (cytosol)
   Genes: ECUMN_0824

120. naphthoate synthase, EC 4.1.3.36
   O-Succinylbenzoyl-CoA → Coenzyme A + 1,4-Dihydroxy-2-naphthoate  (cytosol)
   Genes: ECUMN_2605

121. 4-Hydroxy-L-threonine synthase, EC 4.2.3, 4.2.3.1
   H2O + O-Phospho-4-hydroxy-L-threonine → 4-Hydroxy-L-threonine + Phosphate  (cytosol)
   Genes: ECUMN_0004

122. 4-Hydroxy-L-threonine kinase, EC 2.7.1
   4-Hydroxy-L-threonine + ATP → ADP + H+ + O-Phospho-4-hydroxy-L-threonine  (cytosol)
   Genes: ECUMN_0003

123. 4-amino-2-methyl-5-phosphomethylpyrimidine synthetase
   5-amino-1-(5-phospho-D-ribosyl)imidazole + H2O + Nicotinamide adenine dinucleotide → 4-Amino-2-methyl-5-phosphomethylpyrimidine + 2 Formate + 3 H+ + Nicotinamide adenine dinucleotide - reduced  (cytosol)
   Genes: ECUMN_4518

124. phosphomethylpyrimidine kinase, EC 2.7.4.7
   4-Amino-2-methyl-5-phosphomethylpyrimidine + ATP → 2-Methyl-4-amino-5-hydroxymethylpyrimidine diphosphate + ADP  (cytosol)
   Genes: ECUMN_2435

125. 2-Methyl-4-amino-5-hydroxymethylpyrimidine diphosphatase
   2-Methyl-4-amino-5-hydroxymethylpyrimidine diphosphate + H2O → 4-Amino-2-methyl-5-phosphomethylpyrimidine + H+ + Phosphate  (cytosol)
   Genes: ECUMN_0486 or ECUMN_1378

126. aspartate 1-decarboxylase, EC 4.1.1.11, 4.1.1.15
   L-Aspartate + H+ → beta-Alanine + CO2  (cytosol)
   Genes: ECUMN_0129

127. pantothenate synthase, EC 6.3.2.1
   beta-Alanine + ATP + (R)-Pantoate → AMP + H+ + (R)-Pantothenate + Diphosphate  (cytosol)
   Genes: ECUMN_0131

128. pantothenate kinase, EC 2.7.1.33
   ATP + (R)-Pantothenate → D-4'-Phosphopantothenate + ADP + H+  (cytosol)
   Genes: ECUMN_4500

129. phosphopantothenate-cysteine ligase, EC 6.3.2.5
   D-4'-Phosphopantothenate + CTP + L-Cysteine → N-((R)-4-Phosphopantothenoyl)-L-cysteine + CMP + H+ + Diphosphate  (cytosol)
   Genes: ECUMN_4154

130. phosphopantothenoylcysteine decarboxylase, EC 4.1.1.36
   N-((R)-4-Phosphopantothenoyl)-L-cysteine + H+ → CO2 + Pantetheine 4'-phosphate  (cytosol)
   Genes: ECUMN_4154

131. pantetheine-phosphate adenylyltransferase, EC 2.7.7.3
   ATP + H+ + Pantetheine 4'-phosphate → Dephospho-CoA + Diphosphate  (cytosol)
   Genes: ECUMN_4148

132. dephospho-CoA kinase, EC 2.7.1.24
   ATP + Dephospho-CoA → ADP + Coenzyme A + H+  (cytosol)
   Genes: ECUMN_0101

133. triphosphoribosyl-dephospho-CoA synthase, EC 2.4.2.52
   ATP + Dephospho-CoA → 2'-(5''-triphosphoribosyl)-3'-dephospho-CoA + Adenine  (cytosol)
   Genes: ECUMN_0706

134. Cobinamide adenyltransferase, EC 2.5.1.17
   ATP + Cobinamide + H+ ⇌ Adenosyl cobinamide + Inorganic triphosphate  (cytosol)
   Genes: ECUMN_1568

135. Adenosyl cobinamide kinase, EC 2.7.1.156
   Adenosyl cobinamide + ATP → Adenosyl cobinamide phosphate + ADP + H+  (cytosol)
   Genes: ECUMN_2329

136. Adenosyl cobinamide phosphate guanyltransferase, EC 2.7.7.62
   Adenosyl cobinamide phosphate + GTP + H+ → Adenosine-GDP-cobinamide + Diphosphate  (cytosol)
   Genes: ECUMN_2329

137. Adenosylcobalamin 5'-phosphate synthase, EC 2.7.8.26
   Adenosine-GDP-cobinamide + N1-(alpha-D-ribosyl)-5,6-dimethylbenzimidazole → Adenosylcobalamin + GMP + H+  (cytosol)
   Genes: ECUMN_2328

138. cob(I)alamin adenosyltransferase, EC 2.5.1.17
   ATP + Cob(I)alamin + H+ ⇌ Adenosylcobalamin + Inorganic triphosphate  (cytosol)
   Genes: ECUMN_1568

139. Adenosylcobalamin phosphate synthase
   N1-(5-Phospho-alpha-D-ribosyl)-5,6-dimethylbenzimidazole + Adenosine-GDP-cobinamide → Adenosylcobalamin-phosphate + GMP + H+  (cytosol)
   Genes: ECUMN_2328

140. Adenosylcobalamin phosphate phosphatase
   Adenosylcobalamin-phosphate [cytosol] + H2O [periplasm] → Adenosylcobalamin [cytosol] + Phosphate [periplasm]
   Genes: ECUMN_0732

141. Chorismate pyruvate lyase, EC 4.1.3.40
   chorismate → 4-Hydroxybenzoate + Pyruvate  (cytosol)
   Genes: ECUMN_4573

142. cyclic pyranopterin monophosphate synthase, EC 4.1.99.18
   GTP + H2O → cyclic pyranopterin monophosphate + Diphosphate  (cytosol)
   Genes: ECUMN_0924 and ECUMN_0926

143. 3,4-Dihydroxy-2-butanone-4-phosphate synthase, EC 4.1.99.12
   D-Ribulose 5-phosphate → 3,4-dihydroxy-2-butanone 4-phosphate + Formate + H+  (cytosol)
   Genes: ECUMN_3529

144. riboflavin synthase, EC 2.5.1.78, 2.5.1.9
   4-(1-D-Ribitylamino)-5-aminouracil + 3,4-dihydroxy-2-butanone 4-phosphate → 6,7-Dimethyl-8-(1-D-ribityl)lumazine + 2 H2O + Phosphate  (cytosol)
   Genes: ECUMN_1952

145. riboflavin synthase, EC 2.5.1.9
   2 6,7-Dimethyl-8-(1-D-ribityl)lumazine → 4-(1-D-Ribitylamino)-5-aminouracil + Riboflavin  (cytosol)
   Genes: ECUMN_0453

146. flavin reductase, EC 1.5.1.30, 1.5.1.41
   H+ + Nicotinamide adenine dinucleotide phosphate - reduced + Riboflavin → Nicotinamide adenine dinucleotide phosphate + Reduced riboflavin  (cytosol)
   Genes: ECUMN_4368 or (ECUMN_3091 and ECUMN_3092)

147. flavin reductase (NAD), EC 1.5.1.36, 1.5.1.41
   H+ + Nicotinamide adenine dinucleotide - reduced + Riboflavin → Nicotinamide adenine dinucleotide + Reduced riboflavin  (cytosol)
   Genes: ECUMN_4368

148. riboflavin kinase, EC 2.7.1.26
   ATP + Riboflavin → ADP + FMN + H+  (cytosol)
   Genes: ECUMN_0025

149. FMN adenylyltransferase, EC 2.7.7.2
   ATP + FMN + H+ → Flavin adenine dinucleotide oxidized + Diphosphate  (cytosol)
   Genes: ECUMN_0025

150. FMN reductase, EC 1.5.1.-, 1.5.1.36, 1.5.1.39
   FMN + H+ + Nicotinamide adenine dinucleotide - reduced → Reduced FMN + Nicotinamide adenine dinucleotide  (cytosol)
   Genes: ECUMN_1133 or ECUMN_4368

151. FMN reductase, EC 1.5.1.-, 1.5.1.38, 1.5.1.39
   FMN + H+ + Nicotinamide adenine dinucleotide phosphate - reduced → Reduced FMN + Nicotinamide adenine dinucleotide phosphate  (cytosol)
   Genes: ECUMN_4368 or ECUMN_1133 or (ECUMN_3091 and ECUMN_3092)

152. 2,3-dihydroxybenzoylserine hydrolase
   2,3-dihydroxybenzoylserine + H2O → 2,3-Dihydroxybenzoate + L-Serine  (cytosol)

153. 2,3-dihydro-2,3-dihydroxybenzoate dehydrogenase, EC 1.3.1.28
   2,3-Dihydro-2,3-dihydroxybenzoate + Nicotinamide adenine dinucleotide ⇌ 2,3-Dihydroxybenzoate + H+ + Nicotinamide adenine dinucleotide - reduced  (cytosol)
   Genes: ECUMN_0690

154. 2,3-dihydroxybenzoate adenylate synthase, EC 2.7.7.58
   2,3-Dihydroxybenzoate + ATP + H+ → (2,3-Dihydroxybenzoyl)adenylate + Diphosphate  (cytosol)
   Genes: ECUMN_0688

155. enterochelin synthase
   3 (2,3-Dihydroxybenzoyl)adenylate + 3 L-seryl-AMP → 6 AMP + Enterochelin + 9 H+  (cytosol)
   Genes: ECUMN_0675

156. (L-seryl)adenylate synthase
   ATP + H+ + L-Serine ⇌ Diphosphate + L-seryl-AMP  (cytosol)
   Genes: ECUMN_0680

157. 1-Deoxy-D-xylulose kinase, EC 2.7.1
   ATP + 1-deoxy-D-xylulose → ADP + 1-deoxy-D-xylulose 5-phosphate + H+  (cytosol)
   Genes: ECUMN_4075

158. Erythrose 4-phosphate dehydrogenase, EC 1.2.1.72
   D-Erythrose 4-phosphate + H2O + Nicotinamide adenine dinucleotide ⇌ 4-Phospho-D-erythronate + 2 H+ + Nicotinamide adenine dinucleotide - reduced  (cytosol)
   Genes: ECUMN_3272 or ECUMN_2068

159. Erythronate 4-phosphate (4per) dehydrogenase, EC 1.1.1.290
   4-Phospho-D-erythronate + Nicotinamide adenine dinucleotide ⇌ H+ + Nicotinamide adenine dinucleotide - reduced + 2-Oxo-3-hydroxy-4-phosphobutanoate  (cytosol)
   Genes: ECUMN_2660

160. FAD reductase, EC 1.5.1.36, 1.5.1.37, 1.5.1.45
   Flavin adenine dinucleotide oxidized + H+ + Nicotinamide adenine dinucleotide - reduced → Flavin adenine dinucleotide reduced + Nicotinamide adenine dinucleotide  (cytosol)
   Genes: ECUMN_4368

161. FAD reductase, EC 1.5.1.30, 1.5.1.45
   Flavin adenine dinucleotide oxidized + H+ + Nicotinamide adenine dinucleotide phosphate - reduced → Flavin adenine dinucleotide reduced + Nicotinamide adenine dinucleotide phosphate  (cytosol)
   Genes: ECUMN_3091 and ECUMN_3092

162. GDP diphosphokinase, EC 2.7.6.5
   ATP + GDP → AMP + H+ + Guanosine 3',5'-bis(diphosphate)  (cytosol)
   Genes: ECUMN_3113 or ECUMN_4166

163. guanosine-3',5'-bis(diphosphate) 3'-diphosphatase, EC 3.1.7.2
   H2O + Guanosine 3',5'-bis(diphosphate) → GDP + Diphosphate  (cytosol)
   Genes: ECUMN_4166

164. glutathione hydralase (periplasmic), EC 3.4.19, 3.4.19.13
   Reduced glutathione + H2O → Cys-Gly + L-Glutamate  (periplasm)
   Genes: ECUMN_3909

165. GTP cyclohydrolase I, EC 3.5.4.16
   GTP + H2O → 2-Amino-4-hydroxy-6-(erythro-1,2,3-trihydroxypropyl)dihydropteridine triphosphate + Formate + H+  (cytosol)
   Genes: ECUMN_2487

166. 6-carboxy-5,6,7,8-tetrahydropterin synthase, EC 4.1.2.50
   2-Amino-4-hydroxy-6-(erythro-1,2,3-trihydroxypropyl)dihydropteridine triphosphate + H2O → Acetaldehyde + 6-carboxy-5,6,7,8-tetrahydropterin + H+ + Inorganic triphosphate  (cytosol)
   Genes: ECUMN_3093

167. 7-deaza-7-carboxyguanine synthase, EC 4.3.99.3
   6-carboxy-5,6,7,8-tetrahydropterin + H+ → 7-deaza-7-carboxyguanine + Ammonium  (cytosol)

168. 7-cyano-7-carbaguanine synthase, EC 6.3.4.20
   ATP + 7-deaza-7-carboxyguanine + Ammonium → ADP + H2O + H+ + Phosphate + 7-cyano-7-carbaguanine  (cytosol)
   Genes: ECUMN_0484

169. 7-cyano-7-deazaguanine reductase, EC 1.7.1.13
   3 H+ + 2 Nicotinamide adenine dinucleotide phosphate - reduced + 7-cyano-7-carbaguanine → 2 Nicotinamide adenine dinucleotide phosphate + 7-aminomethyl-7-deazaguanine  (cytosol)
   Genes: ECUMN_3123

170. dihydroneopterin triphosphate 2'-epimerase, EC 5.1.99.
   2-Amino-4-hydroxy-6-(erythro-1,2,3-trihydroxypropyl)dihydropteridine triphosphate ⇌ dihydromonapterin-triphosphate  (cytosol)
   Genes: ECUMN_2643

171. Dihydroneopterin triphosphate pyrophosphatase, EC 3.6.1.67
   2-Amino-4-hydroxy-6-(erythro-1,2,3-trihydroxypropyl)dihydropteridine triphosphate + H2O → Dihydroneopterin monophosphate + H+ + Diphosphate  (cytosol)
   Genes: ECUMN_0099 or ECUMN_2163

172. Dihydroneopterin monophosphate dephosphorylase, EC 3.6.1, 3.6.1.-
   Dihydroneopterin monophosphate + H2O → Dihydroneopterin + Phosphate  (cytosol)

173. dihydroneopterin aldolase reversible, EC 4.1.2.25
   Dihydroneopterin ⇌ 6-hydroxymethyl dihydropterin + Glycolaldehyde  (cytosol)
   Genes: ECUMN_3541

174. 6-hydroxymethyl-dihydropterin pyrophosphokinase, EC 2.7.6.3
   6-hydroxymethyl dihydropterin + ATP → 6-hydroxymethyl-dihydropterin pyrophosphate + AMP + H+  (cytosol)
   Genes: ECUMN_0139

175. Dihydroneopterin epimerase
   Dihydroneopterin ⇌ Dihydromonapterin  (cytosol)
   Genes: ECUMN_3541

176. Dihydromonapterin reductase
   Dihydromonapterin + H+ + Nicotinamide adenine dinucleotide phosphate - reduced → Nicotinamide adenine dinucleotide phosphate + Tetrahydromonapterin  (cytosol)
   Genes: ECUMN_1894

177. GTP cyclohydrolase II (25drapp), EC 3.5.4.25
   GTP + 3 H2O → 2,5-Diamino-6-(ribosylamino)-4-(3H)-pyrimidinone 5'-phosphate + Formate + 2 H+ + Diphosphate  (cytosol)
   Genes: ECUMN_1579

178. diaminohydroxyphosphoribosylaminopryrimidine deaminase (25drapp), EC 3.5.4.26
   2,5-Diamino-6-(ribosylamino)-4-(3H)-pyrimidinone 5'-phosphate + H2O + H+ → 5-Amino-6-(5'-phosphoribosylamino)uracil + Ammonium  (cytosol)
   Genes: ECUMN_0452

179. 5-amino-6-(5-phosphoribosylamino)uracil reductase, EC 1.1.1.193
   5-Amino-6-(5'-phosphoribosylamino)uracil + H+ + Nicotinamide adenine dinucleotide phosphate - reduced → 5-Amino-6-(5'-phosphoribitylamino)uracil + Nicotinamide adenine dinucleotide phosphate  (cytosol)
   Genes: ECUMN_0452

180. pyrimidine phosphatase, EC 3.1.3.-, 3.1.3.104
   5-Amino-6-(5'-phosphoribitylamino)uracil + H2O → 4-(1-D-Ribitylamino)-5-aminouracil + Phosphate  (cytosol)

181. GTP diphosphokinase, EC 2.7.6.5
   ATP + GTP → AMP + Guanosine 3'-diphosphate 5'-triphosphate + H+  (cytosol)
   Genes: ECUMN_3113

182. guanosine 3'-diphosphate 5'-triphosphate 3'-diphosphatase, EC 3.1.7.2
   Guanosine 3'-diphosphate 5'-triphosphate + H2O → GTP + Diphosphate  (cytosol)
   Genes: ECUMN_4166

183. guanosine-5'-triphosphate,3'-diphosphate diphosphatase, EC 3.6.1.11, 3.6.1.40
   Guanosine 3'-diphosphate 5'-triphosphate + H2O → H+ + Phosphate + Guanosine 3',5'-bis(diphosphate)  (cytosol)
   Genes: ECUMN_4303

184. hydroxyethylthiazole kinase, EC 2.7.1.50
   4-Methyl-5-(2-hydroxyethyl)-thiazole + ATP → 4-Methyl-5-(2-phosphoethyl)-thiazole + ADP + H+  (cytosol)
   Genes: ECUMN_2436

185. hydroxymethylpyrimidine kinase (ATP), EC 2.7.1.49
   4-Amino-5-hydroxymethyl-2-methylpyrimidine + ATP → 4-Amino-2-methyl-5-phosphomethylpyrimidine + ADP + H+  (cytosol)
   Genes: ECUMN_2435 or ECUMN_2740

186. isochorismate synthase, EC 5.4.4.2
   chorismate ⇌ Isochorismate  (cytosol)
   Genes: ECUMN_2608

187. isochorismatase, EC 3.3.2.1
   H2O + Isochorismate → 2,3-Dihydro-2,3-dihydroxybenzoate + Pyruvate  (cytosol)
   Genes: ECUMN_0689

188. Lipoate-ATP adenylate transferase, EC 2.7.7.63, 6.3.1.20
   ATP + Lipoate → lipoyl-AMP + Diphosphate  (cytosol)
   Genes: ECUMN_5010

189. Lipoyl-adenylate protein ligase
   lipoyl-AMP → AMP + lipoate (protein bound)  (cytosol)
   Genes: ECUMN_5010

190. Lipoyl(octanoyl) transferase
   H+ + Octanoyl-ACP (n-C8:0ACP) → acyl carrier protein + octanoate (protein bound)  (cytosol)
   Genes: ECUMN_0723

191. Malonyl-CoA methyltransferase
   S-Adenosyl-L-methionine + Malonyl-CoA → S-Adenosyl-L-homocysteine + malonyl-CoA methyl ester  (cytosol)
   Genes: ECUMN_0919

192. 3-Oxo-glutaryl-[ACP] methyl ester synthase
   H+ + Malonyl-[acyl-carrier protein] + malonyl-CoA methyl ester → CO2 + Coenzyme A + 3-Oxo-glutaryl-[acyl-carrier protein] methyl ester  (cytosol)
   Genes: ECUMN_1266

193. 3-Oxo-glutaryl-[ACP] methyl ester reductase
   H+ + Nicotinamide adenine dinucleotide phosphate - reduced + 3-Oxo-glutaryl-[acyl-carrier protein] methyl ester → 3-Hydroxyglutaryl-[acyl-carrier protein] methyl ester + Nicotinamide adenine dinucleotide phosphate  (cytosol)
   Genes: ECUMN_1268

194. 3-Oxo-glutaryl-[ACP] methyl ester dehydratase, EC 4.2.1.59
   3-Hydroxyglutaryl-[acyl-carrier protein] methyl ester → Enoylglutaryl-[acyl-carrier protein] methyl ester + H2O  (cytosol)
   Genes: ECUMN_0177

195. Enoylglutaryl-[ACP] methyl ester reductase, EC 1.3.1.10
   Enoylglutaryl-[acyl-carrier protein] methyl ester + H+ + Nicotinamide adenine dinucleotide phosphate - reduced → Glutaryl-[acyl-carrier protein] methyl ester + Nicotinamide adenine dinucleotide phosphate  (cytosol)
   Genes: ECUMN_1592

196. 3-Oxo-pimeloyl-[ACP] methyl ester synthase
   Glutaryl-[acyl-carrier protein] methyl ester + H+ + Malonyl-[acyl-carrier protein] → acyl carrier protein + CO2 + 3-Oxo-pimeloyl-[acyl-carrier protein] methyl ester  (cytosol)
   Genes: ECUMN_2663

197. 3-Oxo-pimeloyl-[ACP] methyl ester reductase
   H+ + Nicotinamide adenine dinucleotide phosphate - reduced + 3-Oxo-pimeloyl-[acyl-carrier protein] methyl ester → 3-Hydroxypimeloyl-[acyl-carrier protein] methyl ester + Nicotinamide adenine dinucleotide phosphate  (cytosol)
   Genes: ECUMN_1268

198. 3-Oxo-pimeloyl-[ACP] methyl ester dehydratase, EC 4.2.1.59
   3-Hydroxypimeloyl-[acyl-carrier protein] methyl ester → Enoylpimeloyl-[acyl-carrier protein] methyl ester + H2O  (cytosol)
   Genes: ECUMN_0177

199. Enoylpimeloyl-[ACP] methyl ester reductase, EC 1.3.1.10
   Enoylpimeloyl-[acyl-carrier protein] methyl ester + H+ + Nicotinamide adenine dinucleotide phosphate - reduced → Nicotinamide adenine dinucleotide phosphate + Pimeloyl-[acyl-carrier protein] methyl ester  (cytosol)
   Genes: ECUMN_1592

200. Pimeloyl-[ACP] methyl ester esterase, EC 3.1.1.85
   H2O + Pimeloyl-[acyl-carrier protein] methyl ester → Methanol + Pimeloyl-[acyl-carrier protein]  (cytosol)
   Genes: ECUMN_3871

201. 3-methyl-2-oxobutanoate hydroxymethyltransferase, EC 2.1.2.11
   3-Methyl-2-oxobutanoate + H2O + 5,10-Methylenetetrahydrofolate → 2-Dehydropantoate + 5,6,7,8-Tetrahydrofolate  (cytosol)
   Genes: ECUMN_0132

202. 2-dehydropantoate 2-reductase, EC 1.1.1.169
   2-Dehydropantoate + H+ + Nicotinamide adenine dinucleotide phosphate - reduced → Nicotinamide adenine dinucleotide phosphate + (R)-Pantoate  (cytosol)
   Genes: ECUMN_0464 or ECUMN_4300

203. NAD diphosphatase, EC 3.6.1.22, 3.6.1.9
   H2O + Nicotinamide adenine dinucleotide → AMP + 2 H+ + NMN  (cytosol)
   Genes: ECUMN_4520 or ECUMN_2733

204. nicotinamide-nucleotide adenylyltransferase, EC 2.7.7.1, 2.7.7.18
   ATP + H+ + NMN → Nicotinamide adenine dinucleotide + Diphosphate  (cytosol)
   Genes: ECUMN_5014 or ECUMN_0733

205. nicotinamide-nucleotide amidase, EC 3.5.1.42
   H2O + NMN → Ammonium + Nicotinate D-ribonucleotide  (cytosol)

206. Nicotinate-nucleotide dimethylbenzimidazole phosphoribosyltransferase, EC 2.4.2.21
   5,6-Dimethylbenzimidazole + Nicotinate D-ribonucleotide → N1-(5-Phospho-alpha-D-ribosyl)-5,6-dimethylbenzimidazole + H+ + Nicotinate  (cytosol)
   Genes: ECUMN_2327

207. alpha-ribazole 5-phosphate phosphatase, EC 3.1.3.73
   N1-(5-Phospho-alpha-D-ribosyl)-5,6-dimethylbenzimidazole + H2O → Phosphate + N1-(alpha-D-ribosyl)-5,6-dimethylbenzimidazole  (cytosol)
   Genes: ECUMN_0732

208. nicotinic acid mononucleotide pyrophosphorylase, EC 6.3.4.21
   ATP + H2O + Nicotinate + 5-Phospho-alpha-D-ribose 1-diphosphate → ADP + Nicotinate D-ribonucleotide + Phosphate + Diphosphate  (cytosol)
   Genes: ECUMN_1125

209. NMN nucleosidase, EC 3.2.2.14
   H2O + NMN → H+ + Nicotinamide + alpha-D-Ribose 5-phosphate  (cytosol)

210. nicotinamidase, EC 3.5.1.19
   H2O + Nicotinamide → Nicotinate + Ammonium  (cytosol)
   Genes: ECUMN_2057

211. NAD kinase, EC 2.7.1.23
   ATP + Nicotinamide adenine dinucleotide → ADP + H+ + Nicotinamide adenine dinucleotide phosphate  (cytosol)
   Genes: ECUMN_2939

212. NAD nucleosidase, EC 3.2.2.5, 3.2.2.6, 3.5.1.-
   H2O + Nicotinamide adenine dinucleotide → ADPribose + H+ + Nicotinamide  (cytosol)

213. NADP phosphatase, EC 3.1.3.-, 3.1.3.1, 3.1.3.2
   H2O + Nicotinamide adenine dinucleotide phosphate → Nicotinamide adenine dinucleotide + Phosphate  (cytosol)

214. NAD synthase (nh3), EC 6.3.1.5, 6.3.5.1
   ATP + Deamino-NAD+ + Ammonium → AMP + H+ + Nicotinamide adenine dinucleotide + Diphosphate  (cytosol)
   Genes: ECUMN_2029

215. Octanoate non-lipoylated apo domain ligase
   ATP + H+ + octanoate (n-C8:0) → AMP + octanoate (protein bound) + Diphosphate  (cytosol)
   Genes: ECUMN_5010

216. quinolinate synthase, EC 2.5.1.72
   Dihydroxyacetone phosphate + Iminoaspartate → 2 H2O + Phosphate + Quinolinate  (cytosol)
   Genes: ECUMN_0834

217. nicotinate-nucleotide diphosphorylase (carboxylating), EC 2.4.2.19
   2 H+ + 5-Phospho-alpha-D-ribose 1-diphosphate + Quinolinate → CO2 + Nicotinate D-ribonucleotide + Diphosphate  (cytosol)
   Genes: ECUMN_0106

218. thiamine kinase, EC 2.7.1.89
   ATP + Thiamin → ADP + H+ + Thiamin monophosphate  (cytosol)
   Genes: ECUMN_1284

219. tyrosine lyase, EC 4.1.99.19
   S-Adenosyl-L-methionine + Nicotinamide adenine dinucleotide phosphate - reduced + L-Tyrosine → p-Cresol + 5'-Deoxyadenosine + dehydroglycine + H+ + L-Methionine + Nicotinamide adenine dinucleotide phosphate  (cytosol)
   Genes: ECUMN_4514

220. Biotin sulfoxide reductase
   d-biotin d-sulfoxide + H+ + Nicotinamide adenine dinucleotide - reduced → Biotin + H2O + Nicotinamide adenine dinucleotide  (cytosol)
   Genes: ECUMN_4063

221. nmn hydrolysis, EC 3.1.3.-, 3.1.3.5
   H2O + NMN → Phosphate + N-Ribosylnicotinamide  (extracellular space)
   Genes: ECUMN_3093

222. ribosylnicotinamide kinase, EC 2.7.1.22
   ATP + N-Ribosylnicotinamide → ADP + H+ + NMN  (cytosol)
   Genes: ECUMN_5014

223. Biotin sulfoxide reductase, EC 1.-.-.-
   d-biotin d-sulfoxide + H+ + Nicotinamide adenine dinucleotide phosphate - reduced → Biotin + H2O + Nicotinamide adenine dinucleotide phosphate  (cytosol)
   Genes: ECUMN_4063

224. S-adenosylmethione:2-demethylmenaquinone methyltransferase
   2-Demethylmenaquinone 8 + S-Adenosyl-L-methionine → S-Adenosyl-L-homocysteine + H+ + Menaquinone 8  (cytosol)
   Genes: ECUMN_4359

Subsystem: Cofactor and Prosthetic Group Biosynthesis